Glycolysis/Gluconeogenesis in Escherichia coli str. K-12 substr. MG1655
Subsystem of leu_ana (SBRG/MetPath), a genome-scale metabolic model of Escherichia coli str. K-12 substr. MG1655. It holds 22 reactions and 33 genes.

- D-Glycerate 2-phosphate <=> H2O + Phosphoenolpyruvate in the cytosol. Enolase (EC 4.2.1.11), encoded by eno [b2779].
- ADP + H+ + Phosphoenolpyruvate => ATP + Pyruvate in the cytosol. Pyruvate kinase (EC 2.7.1.40), encoded by pykA [b1854] or pykF [b1676].
- CoA + NAD+ + Pyruvate => Acetyl-CoA + CO2 + NADH in the cytosol. Pyruvate dehydrogenase (EC 1.2.1, 1.2.1.51, 1.2.4.1), encoded by aceE [b0114] and aceF [b0115] and lpd [b0116].
- ATP + H2O + Pyruvate => AMP + 2 H+ + Phosphoenolpyruvate + Phosphate in the cytosol. Phosphoenolpyruvate synthase (EC 2.7.9.2), encoded by ppsA [b1702].
- D-Glucose 1-phosphate + H2O => D-Glucose + Phosphate in the periplasm. Glucose-1-phosphatase (EC 3.1.3.10), encoded by agp [b1002].
- D-Glycerate 2-phosphate <=> 3-Phospho-D-glycerate in the cytosol. Phosphoglycerate mutase (EC 5.4.2.1, 5.4.2.11, 5.4.2.12), encoded by gpmM [b3612] or ytjC [b4395] or gpmA [b0755].
- 3-Phospho-D-glycerate + ATP <=> 3-Phospho-D-glyceroyl phosphate + ADP in the cytosol. Phosphoglycerate kinase (EC 2.7.2.3), encoded by pgk [b2926].
- Glyceraldehyde 3-phosphate + NAD+ + Phosphate <=> 3-Phospho-D-glyceroyl phosphate + H+ + NADH in the cytosol. Glyceraldehyde-3-phosphate dehydrogenase (EC 1.2.1.12, 1.2.1.59), encoded by gapA [b1779].
- D-Fructose 6-phosphate <=> Dihydroxyacetone + Glyceraldehyde 3-phosphate in the cytosol. Fructose 6-phosphate aldolase (EC 4.1.2), encoded by fsaA [b0825] or fsaB [b3946].
- D-Fructose 1,6-bisphosphate <=> Dihydroxyacetone phosphate + Glyceraldehyde 3-phosphate in the cytosol. Fructose-bisphosphate aldolase (EC 4.1.2.13), encoded by fbaB [b2097] or ydjI [b1773] or fbaA [b2925].
- Dihydroxyacetone phosphate <=> Glyceraldehyde 3-phosphate in the cytosol. Triose-phosphate isomerase (EC 5.3.1.1), encoded by tpiA [b3919].
- D-Fructose 1,6-bisphosphate + H2O => D-Fructose 6-phosphate + Phosphate in the cytosol. Fructose-bisphosphatase (EC 3.1.3.11), encoded by glpX [b3925] or fbp [b4232] or yggF [b2930].
- ATP + D-Fructose 6-phosphate => ADP + D-Fructose 1,6-bisphosphate + H+ in the cytosol. Phosphofructokinase (EC 2.7.1.11), encoded by pfkA [b3916] or pfkB [b1723].
- D-Glucose 6-phosphate <=> D-Fructose 6-phosphate in the cytosol. Glucose-6-phosphate isomerase (EC 5.3.1.9), encoded by pgi [b4025].
- D-Glucose 6-phosphate + H2O => D-Glucose + Phosphate in the cytosol. Glucose-6-phosphate phosphatase (EC 3.1.3.58, 3.1.3.9), encoded by ybiV [b0822].
- ATP + D-Glucose => ADP + D-Glucose 6-phosphate + H+ in the cytosol. Hexokinase (D-glucose:ATP) (EC 2.7.1.1, 2.7.1.2), encoded by glk [b2388].
- Glycogen => Branching glycogen in the cytosol. 1,4-alpha-glucan branching enzyme (glycogen -> bglycogen) (EC 2.4.1.18), encoded by glgB [b3432].
- Branching glycogen + Phosphate => D-Glucose 1-phosphate in the cytosol. Glycogen phosphorylase (EC 2.4.1.1), encoded by malP [b3417] or glgP [b3428].
- ATP + D-Glucose 1-phosphate + H+ => ADPglucose + Diphosphate in the cytosol. Glucose-1-phosphate adenylyltransferase (EC 2.7.7.27), encoded by glgC [b3430].
- ADPglucose => ADP + Glycogen + H+ in the cytosol. Glycogen synthase (ADPGlc) (EC 2.4.1.21), encoded by glgA [b3429].
- Glycogen + Phosphate => D-Glucose 1-phosphate in the cytosol. Glycogen phosphorylase, encoded by glgP [b3428] or malP [b3417].
- Branching glycogen => Glycogen in the cytosol. Glycogen debranching enzyme (bglycogen -> glycogen) (EC 2.4.1.18), encoded by glgX [b3431].